Path2Models BMID000000140869: Pentose and glucuronate interconversions
Organism: Mycobacterium marinum (strain ATCC BAA-535 / M)
5 reactions and 15 genes.
The model assigns no subsystems; reactions are grouped by the KEGG pathway of their KEGG reaction, so a group may be only a fragment of its pathway. Arrows are two-way because the pipeline did not curate directions.

- D-xylulose 5-phosphate(2-) <-> D-ribulose 5-phosphate(2-) in the intracellular. D-Ribulose-5-phosphate 3-epimerase (EC 5.1.3.1), encoded by MMAR_2217 or MetaCyc_GJOB_2232_MONOMER.
- H(+) + D-xylulose 5-phosphate(2-) + ADP <-> ATP + D-Xylulose in the intracellular. ATP:D-xylulose 5-phosphotransferase (EC 2.7.1.17), encoded by MMAR_0570 or MMAR_1066.
- H(+) + diphosphate(3-) + UDP-D-glucose(2-) <-> H(+) + UTP (3-) + alpha-D-glucose 1-phosphate(2-) in the intracellular. UTP:alpha-D-glucose-1-phosphate uridylyltransferase (EC 2.7.7.9), encoded by MMAR_4521 or MetaCyc_GJOB_4557_MONOMER.
- H2O + UDP-D-glucose(2-) + 2 NAD(+) <-> 3 H(+) + 2 NADH(2-) + UDP-alpha-D-glucuronate(3-) in the intracellular. UDP-glucose:NAD+ 6-oxidoreductase (EC 1.1.1.22), encoded by MMAR_0603 or MetaCyc_GJOB_604_MONOMER or MetaCyc_GJOB_2324_MONOMER.
- H2O + NADP(+) + 2,5-dioxopentanoate <-> 2 H(+) + 2-oxoglutarate + NADPH in the intracellular. 2,5-dioxopentanoate:NADP+ 5-oxidoreductase (EC 1.2.1.-, 1.2.1.26, 1.2.1.3), encoded by MMAR_0359 or MMAR_0472 or MMAR_0780 or MMAR_1240 or MMAR_4912 or MMAR_4928.